methylerythritol phosphate pathway II in an organism or community that the file does not name
Subsystem of agita_genomic (mishakula-group/Dechloromonas_agitata_GSM), a genome-scale metabolic model of an organism or community that the file does not name. It holds 12 reactions and 7 genes.

reaction | equation | compartment | EC | gene rule | PMID
CTP: 2-C-Methyl-D-erythritol 4-phosphate cytidylyltransferase | CTP-c0 + 2-C-methyl-D-erythritol4-phosphate-c0 <-> PPi-c0 + 4--cytidine5-diphospho-2-C-methyl-D-erythritol-c0 | cytosol | 2.7.7.60 | NZ_KI912532_1_2528406_2529071 | -
ATP:4-(Cytidine 5'-diphospho)-2-C-methyl-D-erythritol 2-phosphotransferase | ATP-c0 + 4--cytidine5-diphospho-2-C-methyl-D-erythritol-c0 -> H+-c0 + ADP-c0 + 2-phospho-4--cytidine5-diphospho-2-C-methyl-D-erythritol-c0 | cytosol | 2.7.1.148 | NZ_KI912532_1_1352736_1351930 | -
2-Phospho-4-(cytidine 5'-diphospho)-2-C-methyl-D-erythritol CMP-lyase (cyclizing) | 2-phospho-4--cytidine5-diphospho-2-C-methyl-D-erythritol-c0 -> CMP-c0 + 2-C-methyl-D-erythritol2-4-cyclodiphosphate-c0 | cytosol | 4.6.1.12 | NZ_KI912532_1_2529083_2529550 | -
(E)-4-hydroxy-3-methylbut-2-enyl-diphosphate synthase | 2 H+-c0 + 2-C-methyl-D-erythritol2-4-cyclodiphosphate-c0 + 2 Reducedferredoxin-c0 -> H2O-c0 + 1-Hydroxy-2-methyl-2-butenyl 4-diphosphate-c0 + 2 Oxidizedferredoxin-c0 | cytosol | 1.17.7.3 | NZ_KI912532_1_2135620_2136846 | -
isopentenyl-diphosphate:NAD(P)+ oxidoreductase | H+-c0 + NADPH-c0 + 1-Hydroxy-2-methyl-2-butenyl 4-diphosphate-c0 -> H2O-c0 + NADP-c0 + Isopentenyldiphosphate-c0 | cytosol | 1.17.7.4, 1.17.1.2 | NZ_KI912532_1_2071172_2072086 | -
1-hydroxy-2-methyl-2-(E)-butenyl 4-diphosphate reductase (dmpp) | H2O-c0 + NAD-c0 + DMAPP-c0 -> H+-c0 + NADH-c0 + 1-Hydroxy-2-methyl-2-butenyl 4-diphosphate-c0 | cytosol | 1.17.7.4, 1.17.1.2 | NZ_KI912532_1_2071172_2072086 | -
dimethyallyl diphosphate:NADP+ oxidoreductase | H+-c0 + NADPH-c0 + 1-Hydroxy-2-methyl-2-butenyl 4-diphosphate-c0 -> H2O-c0 + NADP-c0 + DMAPP-c0 | cytosol | 1.17.7.4, 1.17.1.2 | NZ_KI912532_1_2071172_2072086 | -
Isopentenyl-diphosphate delta3-delta2-isomerase | Isopentenyldiphosphate-c0 <-> DMAPP-c0 | cytosol | 5.3.3.2 | - | -
1-Deoxy-D-xylulose-5-phosphate isomeroreductase | NADP-c0 + 2-C-methyl-D-erythritol4-phosphate-c0 <-> H+-c0 + NADPH-c0 + 1-deoxy-D-xylulose5-phosphate-c0 | cytosol | 1.1.1.267 | NZ_KI912532_1_2845381_2844203 | -
1-Deoxy-D-xylulose-5-phosphate pyruvate-lyase (carboxylating) | H+-c0 + Pyruvate-c0 + Glyceraldehyde3-phosphate-c0 -> CO2-c0 + 1-deoxy-D-xylulose5-phosphate-c0 | cytosol | 2.2.1.7, 4.1.3.37 | NZ_KI912532_1_3432398_3434218 | -
isopentenyl-diphosphate:NAD+ oxidoreductase | H+-c0 + NADH-c0 + 1-Hydroxy-2-methyl-2-butenyl 4-diphosphate-c0 -> H2O-c0 + NAD-c0 + Isopentenyldiphosphate-c0 | cytosol | 1.17.7.4, 1.17.1.2 | NZ_KI912532_1_2071172_2072086 | -
Isopentenyl phosphate isomerase | Isopentenyl phosphate <-> DMAP | cytosol | 5.3.3.2 | - | -